Biotin biosynthesis in Staphylococcus aureus subsp. aureus JH9
Subsystem of Staphylococcus_aureus_subsp._aureus_JH9_SEED_model (yw595/SEED), a genome-scale metabolic model of Staphylococcus aureus subsp. aureus JH9. It holds 6 reactions and 6 genes.

1. Biotin:CoA ligase (AMP-forming), EC 6.2.1.11
   PPi + Biotinyl-5-AMP -> ATP + H+ + BIOT  (cytosol)
   Genes: peg.200

2. 6-Carboxyhyxanoate:CoA ligase (AMP-forming), EC 6.2.1.14
   ATP + CoA + H+ + Pimelate -> PPi + AMP + Pimeloyl-CoA  (cytosol)
   Genes: peg.1502

3. 6-Carboxyhexanoyl-CoA:L-alanine C-carboxyhexanoyltransferase, EC 2.3.1.47
   L-Alanine + H+ + Pimeloyl-CoA -> CoA + CO2 + 8-Amino-7-oxononanoate  (cytosol)
   Genes: peg.1501

4. S-Adenosyl-L-methionine:8-amino-7-oxononanoate aminotransferase, EC 2.6.1.62
   S-Adenosyl-L-methionine + 8-Amino-7-oxononanoate <-> 7-8-Diaminononanoate + S-Adenosyl-4-methylthio-2-oxobutanoate  (cytosol)
   Genes: peg.1499

5. 7,8-Diaminononanoate:carbon-dioxide cyclo-ligase, EC 6.3.3.3
   ATP + CO2 + 7-8-Diaminononanoate -> ADP + Phosphate + 3 H+ + Dethiobiotin  (cytosol)
   Genes: peg.1500

6. Dethiobiotin:sulfur sulfurtransferase, EC 2.8.1.6
   2 S-Adenosyl-L-methionine + S + Dethiobiotin -> 2 L-Methionine + BIOT + 2 5'-Deoxyadenosine  (cytosol)
   Genes: peg.1505